E3M18 (sirno/niche_expansion_data): Reactions with no subsystem
Organism: an organism or community that the file does not name
25 reactions and 22 genes.

1. Alcohol dehydrogenase (propanol) (ALCD3), EC 1.1.1.202
   Nicotinamide adenine dinucleotide + 1-Propanol <=> H+ + Nicotinamide adenine dinucleotide - reduced + Propanal  (cytosol)
   Genes: SEED_fig_6666666_289143_peg_1611 or SEED_fig_6666666_289143_peg_2283

2. Arsenate reductase (thioredoxin) (ASR2), EC 1.20.4.4
   Arsenate + Reduced thioredoxin => Arsenite + H2O + Oxidized thioredoxin  (cytosol)
   Genes: SEED_fig_6666666_289143_peg_2173

3. Carbon monoxide dehydrogenase / acetyl-CoA synthase 2 (CODH4_1)
   H2O + Carbon monoxide + Ferredoxin (oxidized form 4:2) => CO2 + 2 H+ + Ferredoxin (reduced form 4:2)  (cytosol)
   Genes: SEED_fig_6666666_289143_peg_292

4. Oxygen Independent coproporphyrinogen-III oxidase (CPPPGOAN2_1)
   2 S-Adenosyl-L-methionine + Coproporphyrinogen III + 2 Nicotinamide adenine dinucleotide phosphate - reduced + 2 Ferredoxin (oxidized form 4:2) => 2 CO2 + 2 5'-Deoxyadenosine + 2 H+ + 2 L-Methionine + 2 Nicotinamide adenine dinucleotide phosphate + Protoporphyrinogen IX + 2 Ferredoxin (reduced form 4:2)  (cytosol)
   Genes: SEED_fig_6666666_289143_peg_1685

5. Biomass reaction (Growth)
   0.000215957 10-Formyltetrahydrofolate + 0.497466 L-Alanine + 0.000215957 S-Adenosyl-L-methionine + 0.286451 L-Arginine + 0.233442 L-Asparagine + 0.233442 L-Aspartate + 52.4155 ATP + 0.00504062 Calcium + 0.00504062 Chloride + 0.000557809 Coenzyme A + 9.68419e-05 Co2+ + 0.129292 CTP + 0.000686609 Cu2+ + 0.0886878 L-Cysteine + 0.0253397 DATP + 0.0261638 DCTP + 0.0261638 DGTP + 0.0253397 DTTP + 0.000215957 Flavin adenine dinucleotide oxidized + 0.00650293 Fe2+ + 0.00756142 Fe3+ + 0.254849 L-Glutamine + 0.254849 L-Glutamate + 0.59329 Glycine + 0.208303 GTP + 47.0666 H2O + 0.0917461 L-Histidine + 0.281354 L-Isoleucine + 0.189029 Potassium + 0.436303 L-Leucine + 0.332324 L-Lysine + 0.148832 L-Methionine + 0.00840103 Magnesium + 0.000215957 5,10-Methylenetetrahydrofolate + 0.000669178 Mn2+ + 9.68419e-05 Menaquinol 8 + 0.00177318 Nicotinamide adenine dinucleotide + 0.000432883 Nicotinamide adenine dinucleotide phosphate + 0.179414 L-Phenylalanine + 0.214074 L-Proline + 0.000215957 Pyridoxal 5'-phosphate + 0.000215957 Riboflavin + 0.208977 L-Serine + 0.004201 Sulfate + 0.000215957 5,6,7,8-Tetrahydrofolate + 0.000215957 Thiamine diphosphate + 0.245675 L-Threonine + 0.0550478 L-Tryptophan + 0.133541 L-Tyrosine + 0.0968419 Undecaprenyl-diphospho-N-acetylmuramoyl-(N-acetylglucosamine)-L-ala-D-glu-meso-2,6-diaminopimeloyl-D-ala-D-ala + 0.139553 UTP + 0.409798 L-Valine + 0.000330231 Zinc => 52.2462 ADP + 52.2462 H+ + 52.242 Phosphate + 0.749462 Diphosphate  (cytosol)

6. CYSS2, EC 2.5.1.47
   O-Acetyl-L-serine + Thiosulfate => Acetate + S-Sulfo-L-cysteine  (cytosol)
   Genes: SEED_fig_6666666_289143_peg_892

7. Cysteine transaminase irreversible (CYSTAi), EC 2.6.1.3
   L-Glutamate + Mercaptopyruvate => 2-Oxoglutarate + L-Cysteine  (cytosol)

8. 3 hydroxyacyl CoA dehydratase  3 hydroxydodecanoyl CoA (ECOAH5_2)
   (S)-3-Hydroxydodecanoyl-CoA <=> H2O + Trans Dodec 2 enoyl CoA  (cytosol)
   Genes: SEED_fig_6666666_289143_peg_572

9. Flavodoxin reductase (NADPH) (FLDR), EC 1.19.1.1, 1.19.1.
   H+ + Nicotinamide adenine dinucleotide phosphate - reduced + Flavodoxin (oxidized) - obsolete => Nicotinamide adenine dinucleotide phosphate + Flavodoxin (reduced) - obsolete  (cytosol)
   Genes: SEED_fig_6666666_289143_peg_2941

10. Glutathione peroxidase (GTHPe_1)
   Oxidized glutathione + 2 H2O <=> 2 Reduced glutathione + Hydrogen peroxide  (extracellular space)
   Genes: SEED_fig_6666666_289143_peg_2343

11. 3 hydroxyacyl CoA dehydrogenase  acetoacetyl CoA (HACD1_2)
   Acetoacetyl-CoA + H+ + Nicotinamide adenine dinucleotide - reduced <=> Nicotinamide adenine dinucleotide + S 3 Hydroxybutyryl CoA  (cytosol)
   Genes: SEED_fig_6666666_289143_peg_3052 or SEED_fig_6666666_289143_peg_675

12. 3 hydroxyacyl CoA dehydratase  3 hydroxybutanoyl CoA (ECOAH1_2)
   S 3 Hydroxybutyryl CoA <=> Crotonoyl-CoA + H2O  (cytosol)
   Genes: SEED_fig_6666666_289143_peg_572

13. Hydroxymethylglutaryl CoA synthase (ir) (HMGCOASi), EC 2.3.3.10
   Acetoacetyl-CoA + Acetyl-CoA + H2O => Coenzyme A + H+ + Hydroxymethylglutaryl CoA C27H39N7O20P3S  (cytosol)

14. Hydroxymethylglutaryl CoA reductase (ir) (HMGCOARi), EC 1.1.1.34
   2 H+ + 2 Nicotinamide adenine dinucleotide phosphate - reduced + Hydroxymethylglutaryl CoA C27H39N7O20P3S => Coenzyme A + 2 Nicotinamide adenine dinucleotide phosphate + R Mevalonate  (cytosol)
   Genes: SEED_fig_6666666_289143_peg_217

15. IMP cyclohydrolase (ICH), EC 3.5.4.10
   5-Formamido-1-(5-phospho-D-ribosyl)imidazole-4-carboxamide => H2O + IMP  (cytosol)
   Genes: SEED_fig_6666666_289143_peg_195

16. Acetohydroxy acid isomeroreductase (KARA1i), EC 1.1.1.86
   (S)-2-Acetolactate + H+ + Nicotinamide adenine dinucleotide phosphate - reduced => (R)-2,3-Dihydroxy-3-methylbutanoate + Nicotinamide adenine dinucleotide phosphate  (cytosol)
   Genes: SEED_fig_6666666_289143_peg_1010

17. Methylmalonate semialdehyde dehydrogenase (MMSAD1_1)
   Coenzyme A + Nicotinamide adenine dinucleotide + 2R 2 Methyl 3 oxopropanoate => CO2 + Nicotinamide adenine dinucleotide - reduced + Propanoyl-CoA  (cytosol)
   Genes: SEED_fig_6666666_289143_peg_1600

18. NADH oxidase (NOX), EC 1.6.3.3
   H+ + Nicotinamide adenine dinucleotide - reduced + O2 => Hydrogen peroxide + Nicotinamide adenine dinucleotide  (cytosol)
   Genes: SEED_fig_6666666_289143_peg_1635

19. Phosphoglycerate kinase (PGK_1)
   3-Phospho-D-glyceroyl phosphate + ADP <=> 3-Phospho-D-glycerate + ATP  (cytosol)
   Genes: SEED_fig_6666666_289143_peg_3434

20. Phosphoglycerate mutase (PGM_1), EC 5.4.2.12
   3-Phospho-D-glycerate <=> D-Glycerate 2-phosphate  (cytosol)
   Genes: SEED_fig_6666666_289143_peg_4657

21. PPGKr, EC 3.1.3.9
   D-Glucose 6-phosphate + H2O => D-Glucose + Phosphate  (cytosol)
   Genes: SEED_fig_6666666_289143_peg_2043

22. Xylose isomerase (XYLI2i), EC 5.3.1.5
   D-Fructose => D-Glucose  (cytosol)
   Genes: SEED_fig_6666666_289143_peg_1644

23. Cystathionine g lyase (CYSTGL_1)
   H2O + L Cystathionine => 2-Oxobutanoate + L-Cysteine + Ammonium  (cytosol)
   Genes: SEED_fig_6666666_289143_peg_486

24. Cystathionine b lyase (CYSTL_1)
   H2O + L Cystathionine => L-Homocysteine + Ammonium + Pyruvate  (cytosol)
   Genes: SEED_fig_6666666_289143_peg_3369

25. Cystathionine b synthase (CYSTS_2)
   L-Homocysteine + L-Serine => H2O + L Cystathionine  (cytosol)